One subsystem of AGORA2 Escherichia coli KTE140, a genome-scale metabolic model of Escherichia coli KTE140, version 2.01: 132 reactions and 14 genes.

1. 10-methyl-trans-undec-2-enoyl-ACPNAD+ oxidoreductase (A-specific), EC 1.3.1.9
   10-methyl-trans-undec-2-enoyl-ACP + H+ + NADH → 10-methyl-undecanoyl-ACP + NAD+  (cytosol)
   Genes: A1YQ_RS14025

2. 10-methyl-undecanoyl-ACPmalonyl-[acyl-carrier-protein] C-acyltransferase (decarboxylating), EC 2.3.1.41
   10-methyl-undecanoyl-ACP + H+ + Malonyl-[acyl-carrier protein] → 12-methyl-3-oxo-tridecanoyl-ACP + acyl carrier protein + CO2  (cytosol)
   Genes: A1YQ_RS14890 and A1YQ_RS14910

3. 12-methyl-3-oxo-tridecanoyl-ACPNADP+ oxidoreductase, EC 1.1.1.100
   12-methyl-3-oxo-tridecanoyl-ACP + H+ + NADPH ⇌ 12-methyl-3-hydroxy-tridecanoyl-ACP + NADP+  (cytosol)
   Genes: A1YQ_RS21035 or A1YQ_RS14900

4. Fatty-acyl-ACP synthase (n-C14:0ACP), reversed
   acyl carrier protein + CO2 + H2O + Myristoyl-ACP (n-C14:0ACP) + 2 NADP+ → Dodecanoyl-ACP (n-C12:0ACP) + 3 H+ + Malonyl-[acyl-carrier protein] + 2 NADPH  (cytosol)

5. 3-oxoacyl-[acyl-carrier-protein] synthase (n-C14:0), EC 2.3.1.41
   Dodecanoyl-ACP (n-C12:0ACP) + H+ + Malonyl-[acyl-carrier protein] → 3-Oxotetradecanoyl-[acyl-carrier protein] + acyl carrier protein + CO2  (cytosol)
   Genes: (A1YQ_RS14890 and A1YQ_RS14910) or A1YQ_RS08990

6. 3-oxoacyl-[acyl-carrier-protein] reductase (n-C14:0), EC 1.1.1.100
   3-Oxotetradecanoyl-[acyl-carrier protein] + H+ + NADPH ⇌ (R)-3-Hydroxytetradecanoyl-[acyl-carrier protein] + NADP+  (cytosol)
   Genes: A1YQ_RS14900 or A1YQ_RS21035

7. 3-hydroxyacyl-[acyl-carrier-protein] dehydratase (n-C14:0), EC 4.2.1.59
   (R)-3-Hydroxytetradecanoyl-[acyl-carrier protein] → H2O + trans-Tetradec-2-enoyl-[acyl-carrier protein]  (cytosol)

8. enoyl-[acyl-carrier-protein] reductase (NADH) (n-C14:0), EC 1.3.1.9
   H+ + NADH + trans-Tetradec-2-enoyl-[acyl-carrier protein] → Myristoyl-ACP (n-C14:0ACP) + NAD+  (cytosol)
   Genes: A1YQ_RS14025

9. 3-oxoacyl-[acyl-carrier-protein] synthase (n-C16:0), EC 2.3.1.41
   H+ + Malonyl-[acyl-carrier protein] + Myristoyl-ACP (n-C14:0ACP) → 3-Oxohexadecanoyl-[acyl-carrier protein] + acyl carrier protein + CO2  (cytosol)
   Genes: (A1YQ_RS14890 and A1YQ_RS14910) or A1YQ_RS08990

10. 3-oxoacyl-[acyl-carrier-protein] reductase (n-C16:0), EC 1.1.1.100
   3-Oxohexadecanoyl-[acyl-carrier protein] + H+ + NADPH ⇌ R-3-hydroxypalmitoyl-[acyl-carrier protein] + NADP+  (cytosol)
   Genes: A1YQ_RS14900 or A1YQ_RS21035

11. 3-hydroxyacyl-[acyl-carrier-protein] dehydratase (n-C16:0), EC 4.2.1.59
   R-3-hydroxypalmitoyl-[acyl-carrier protein] → H2O + trans-Hexadec-2-enoyl-[acyl-carrier protein]  (cytosol)

12. enoyl-[acyl-carrier-protein] reductase (NADH) (n-C16:0), EC 1.3.1.9
   H+ + NADH + trans-Hexadec-2-enoyl-[acyl-carrier protein] → NAD+ + Palmitoyl-ACP (n-C16:0ACP)  (cytosol)
   Genes: A1YQ_RS14025

13. 3-oxoacyl-[acyl-carrier-protein] synthase (n-C18:0), EC 2.3.1.41
   H+ + Malonyl-[acyl-carrier protein] + Palmitoyl-ACP (n-C16:0ACP) → 3-Oxooctadecanoyl-[acyl-carrier protein] + acyl carrier protein + CO2  (cytosol)
   Genes: A1YQ_RS14910 and A1YQ_RS14890

14. 3-oxoacyl-[acyl-carrier-protein] reductase (n-C18:0), EC 1.1.1.100
   3-Oxooctadecanoyl-[acyl-carrier protein] + H+ + NADPH ⇌ (R)-3-Hydroxyoctadecanoyl-[acyl-carrier protein] + NADP+  (cytosol)
   Genes: A1YQ_RS21035 or A1YQ_RS14900

15. 3-hydroxyacyl-[acyl-carrier-protein] dehydratase (n-C18:0), EC 4.2.1.59
   (R)-3-Hydroxyoctadecanoyl-[acyl-carrier protein] → H2O + trans-octadec-2-enoyl-[acyl-carrier protein]  (cytosol)

16. enoyl-[acyl-carrier-protein] reductase (NADH) (n-C18:0), EC 1.3.1.9
   H+ + NADH + trans-octadec-2-enoyl-[acyl-carrier protein] → NAD+ + Octadecanoyl-ACP (n-C18:0ACP)  (cytosol)
   Genes: A1YQ_RS14025

17. 3-oxoacyl-[acyl-carrier-protein] synthase (n-C10:0), EC 2.3.1.41
   H+ + Malonyl-[acyl-carrier protein] + Octanoyl-ACP (n-C8:0ACP) → 3-Oxodecanoyl-[acyl-carrier protein] + acyl carrier protein + CO2  (cytosol)
   Genes: (A1YQ_RS14890 and A1YQ_RS14910) or A1YQ_RS08990

18. 3-oxoacyl-[acyl-carrier-protein] reductase (n-C10:0), EC 1.1.1.100
   3-Oxodecanoyl-[acyl-carrier protein] + H+ + NADPH ⇌ (R)-3-Hydroxydecanoyl-[acyl-carrier protein] + NADP+  (cytosol)
   Genes: A1YQ_RS21035 or A1YQ_RS14900

19. 3-hydroxyacyl-[acyl-carrier-protein] dehydratase (n-C10:0), EC 4.2.1.59
   (R)-3-Hydroxydecanoyl-[acyl-carrier protein] → H2O + trans-Dec-2-enoyl-[acyl-carrier protein]  (cytosol)

20. enoyl-[acyl-carrier-protein] reductase (NADH) (n-C10:0), EC 1.3.1.9
   H+ + NADH + trans-Dec-2-enoyl-[acyl-carrier protein] → Decanoyl-ACP (n-C10:0ACP) + NAD+  (cytosol)
   Genes: A1YQ_RS14025

21. 3-oxoacyl-[acyl-carrier-protein] synthase (n-C12:0), EC 2.3.1.41
   Decanoyl-ACP (n-C10:0ACP) + H+ + Malonyl-[acyl-carrier protein] → 3-Oxododecanoyl-[acyl-carrier protein] + acyl carrier protein + CO2  (cytosol)
   Genes: (A1YQ_RS14890 and A1YQ_RS14910) or A1YQ_RS08990

22. 3-oxoacyl-[acyl-carrier-protein] reductase (n-C12:0), EC 1.1.1.100
   3-Oxododecanoyl-[acyl-carrier protein] + H+ + NADPH ⇌ (R)-3-Hydroxydodecanoyl-[acyl-carrier protein] + NADP+  (cytosol)
   Genes: A1YQ_RS14900 or A1YQ_RS21035

23. 3-hydroxyacyl-[acyl-carrier-protein] dehydratase (n-C12:0), EC 4.2.1.59
   (R)-3-Hydroxydodecanoyl-[acyl-carrier protein] → H2O + trans-Dodec-2-enoyl-[acyl-carrier protein]  (cytosol)

24. enoyl-[acyl-carrier-protein] reductase (NADH) (n-C12:0), EC 1.3.1.9
   H+ + NADH + trans-Dodec-2-enoyl-[acyl-carrier protein] → Dodecanoyl-ACP (n-C12:0ACP) + NAD+  (cytosol)
   Genes: A1YQ_RS14025

25. 10-methyl-dodecanoyl-ACPmalonyl-[acyl-carrier-protein] C-acyltransferase (decarboxylating), EC 2.3.1.41
   10-methyl-dodecanoyl-ACP + H+ + Malonyl-[acyl-carrier protein] → 12-methyl-3-oxo-tetra-decanoyl-ACP + acyl carrier protein + CO2  (cytosol)
   Genes: A1YQ_RS14910 and A1YQ_RS14890

26. 12-methyl-3-oxo-tetra-decanoyl-ACPNADP+ oxidoreductase, EC 1.1.1.100
   12-methyl-3-oxo-tetra-decanoyl-ACP + H+ + NADPH ⇌ 12-methyl-3-hydroxy-tetra-decanoyl-ACP + NADP+  (cytosol)
   Genes: A1YQ_RS21035 or A1YQ_RS14900

27. 12-methyl-3-hydroxy-tetra-decanoyl-ACP hydro-lyase, EC 4.2.1.59
   12-methyl-3-hydroxy-tetra-decanoyl-ACP → 12-methyl-trans-tetra-dec-2-enoyl-ACP + H2O  (cytosol)

28. 12-methyl-trans-tetra-dec-2-enoyl-ACPNAD+ oxidoreductase (A-specific), EC 1.3.1.9
   12-methyl-trans-tetra-dec-2-enoyl-ACP + H+ + NADH → 12-methyl-tetra-decanoyl-ACP + NAD+  (cytosol)
   Genes: A1YQ_RS14025

29. 12-methyl-tetra-decanoyl-ACPmalonyl-[acyl-carrier-protein] C-acyltransferase (decarboxylating), EC 2.3.1.41
   12-methyl-tetra-decanoyl-ACP + H+ + Malonyl-[acyl-carrier protein] → 14-methyl-3-oxo-hexa-decanoyl-ACP + acyl carrier protein + CO2  (cytosol)
   Genes: A1YQ_RS14890 and A1YQ_RS14910

30. 14-methyl-3-oxo-hexa-decanoyl-ACPNADP+ oxidoreductase, EC 1.1.1.100
   14-methyl-3-oxo-hexa-decanoyl-ACP + H+ + NADPH ⇌ 14-methyl-3-hydroxy-hexa-decanoyl-ACP + NADP+  (cytosol)
   Genes: A1YQ_RS14900 or A1YQ_RS21035

31. 14-methyl-3-hydroxy-hexa-decanoyl-ACP hydro-lyase, EC 4.2.1.59
   14-methyl-3-hydroxy-hexa-decanoyl-ACP → 14-methyl-trans-hexa-dec-2-enoyl-ACP + H2O  (cytosol)

32. 14-methyl-trans-hexa-dec-2-enoyl-ACPNAD+ oxidoreductase (A-specific), EC 1.3.1.9
   14-methyl-trans-hexa-dec-2-enoyl-ACP + H+ + NADH → 14-methyl-hexa-decanoyl-ACP + NAD+  (cytosol)
   Genes: A1YQ_RS14025

33. 11-methyl-dodecanoyl-ACPmalonyl-[acyl-carrier-protein] C-acyltransferase (decarboxylating), EC 2.3.1.41
   11-methyl-dodecanoyl-ACP + H+ + Malonyl-[acyl-carrier protein] → 13-methyl-3-oxo-tetra-decanoyl-ACP + acyl carrier protein + CO2  (cytosol)
   Genes: A1YQ_RS14910 and A1YQ_RS14890

34. 13-methyl-3-oxo-tetra-decanoyl-ACPNADP+ oxidoreductase, EC 1.1.1.100
   13-methyl-3-oxo-tetra-decanoyl-ACP + H+ + NADPH ⇌ 13-methyl-3-hydroxy-tetra-decanoyl-ACP + NADP+  (cytosol)
   Genes: A1YQ_RS21035 or A1YQ_RS14900

35. 13-methyl-3-hydroxy-tetra-decanoyl-ACP hydro-lyase, EC 4.2.1.59
   13-methyl-3-hydroxy-tetra-decanoyl-ACP → 13-methyl-trans-tetra-dec-2-enoyl-ACP + H2O  (cytosol)

36. 13-methyl-trans-tetra-dec-2-enoyl-ACPNAD+ oxidoreductase (A-specific), EC 1.3.1.9
   13-methyl-trans-tetra-dec-2-enoyl-ACP + H+ + NADH → 13-methyl-tetra-decanoyl-ACP + NAD+  (cytosol)
   Genes: A1YQ_RS14025

37. 13-methyl-tetra-decanoyl-ACPmalonyl-[acyl-carrier-protein] C-acyltransferase (decarboxylating), EC 2.3.1.41
   13-methyl-tetra-decanoyl-ACP + H+ + Malonyl-[acyl-carrier protein] → 15-methyl-3-oxo-hexa-decanoyl-ACP + acyl carrier protein + CO2  (cytosol)
   Genes: A1YQ_RS14910 and A1YQ_RS14890

38. 15-methyl-3-oxo-hexa-decanoyl-ACPNADP+ oxidoreductase, EC 1.1.1.100
   15-methyl-3-oxo-hexa-decanoyl-ACP + H+ + NADPH ⇌ 15-methyl-3-hydroxy-hexa-decanoyl-ACP + NADP+  (cytosol)
   Genes: A1YQ_RS14900 or A1YQ_RS21035

39. 15-methyl-3-hydroxy-hexa-decanoyl-ACP hydro-lyase, EC 4.2.1.59
   15-methyl-3-hydroxy-hexa-decanoyl-ACP → 15-methyl-trans-hexa-dec-2-enoyl-ACP + H2O  (cytosol)

40. 15-methyl-trans-hexa-dec-2-enoyl-ACPNAD+ oxidoreductase (A-specific), EC 1.3.1.9
   15-methyl-trans-hexa-dec-2-enoyl-ACP + H+ + NADH → 15-methyl-hexa-decanoyl-ACP + NAD+  (cytosol)
   Genes: A1YQ_RS14025

41. 12-methyl-tridecanoyl-ACPmalonyl-[acyl-carrier-protein] C-acyltransferase (decarboxylating), EC 2.3.1.41
   12-methyl-tridecanoyl-ACP + H+ + Malonyl-[acyl-carrier protein] → 14-methyl-3-oxo-pentadecanoyl-ACP + acyl carrier protein + CO2  (cytosol)
   Genes: A1YQ_RS14910 and A1YQ_RS14890

42. 14-methyl-3-oxo-pentadecanoyl-ACPNADP+ oxidoreductase, EC 1.1.1.100
   14-methyl-3-oxo-pentadecanoyl-ACP + H+ + NADPH ⇌ 14-methyl-3-hydroxy-pentadecanoyl-ACP + NADP+  (cytosol)
   Genes: A1YQ_RS21035 or A1YQ_RS14900

43. 2-methylpropionyl-ACPmalonyl-[acyl-carrier-protein] C-acyltransferase (decarboxylating), EC 2.3.1.41
   2-methylpropionyl-ACP,isobutyryl-ACP + H+ + Malonyl-[acyl-carrier protein] → 4-methyl-3-oxo-pentanoyl-ACP + acyl carrier protein + CO2  (cytosol)
   Genes: A1YQ_RS14890 and A1YQ_RS14910

44. 4-methyl-3-oxo-pentanoyl-ACPNADP+ oxidoreductase, EC 1.1.1.100
   4-methyl-3-oxo-pentanoyl-ACP + H+ + NADPH ⇌ 4-methyl-3-hydroxy-pentanoyl-ACP + NADP+  (cytosol)
   Genes: A1YQ_RS14900 or A1YQ_RS21035

45. 3-methylbutanoyl-ACPmalonyl-[acyl-carrier-protein] C-acyltransferase (decarboxylating), EC 2.3.1.41
   3-methylbutanoyl-ACP,isovaleryl-ACP + H+ + Malonyl-[acyl-carrier protein] → 5-methyl-3-oxo-hexanoyl-ACP + acyl carrier protein + CO2  (cytosol)
   Genes: A1YQ_RS14890 and A1YQ_RS14910

46. 5-methyl-3-oxo-hexanoyl-ACPNADP+ oxidoreductase, EC 1.1.1.100
   5-methyl-3-oxo-hexanoyl-ACP + H+ + NADPH ⇌ 5-methyl-3-hydroxy-hexanoyl-ACP + NADP+  (cytosol)
   Genes: A1YQ_RS14900 or A1YQ_RS21035

47. 5-methyl-3-hydroxy-hexanoyl-ACP hydro-lyase, EC 4.2.1.59
   5-methyl-3-hydroxy-hexanoyl-ACP → 5-methyl-trans-hex-2-enoyl-ACP + H2O  (cytosol)

48. 5-methyl-trans-hex-2-enoyl-ACPNAD+ oxidoreductase (A-specific), EC 1.3.1.9
   5-methyl-trans-hex-2-enoyl-ACP + H+ + NADH → 5-methyl-hexanoyl-ACP + NAD+  (cytosol)
   Genes: A1YQ_RS14025

49. 5-methyl-hexanoyl-ACPmalonyl-[acyl-carrier-protein] C-acyltransferase (decarboxylating), EC 2.3.1.41
   5-methyl-hexanoyl-ACP + H+ + Malonyl-[acyl-carrier protein] → 7-methyl-3-oxo-octanoyl-ACP + acyl carrier protein + CO2  (cytosol)
   Genes: A1YQ_RS14910 and A1YQ_RS14890

50. 7-methyl-3-oxo-octanoyl-ACPNADP+ oxidoreductase, EC 1.1.1.100
   7-methyl-3-oxo-octanoyl-ACP + H+ + NADPH ⇌ 7-methyl-3-hydroxy-octanoyl-ACP + NADP+  (cytosol)
   Genes: A1YQ_RS21035 or A1YQ_RS14900

51. 7-methyl-3-hydroxy-octanoyl-ACP hydro-lyase, EC 4.2.1.59
   7-methyl-3-hydroxy-octanoyl-ACP → 7-methyl-trans-oct-2-enoyl-ACP + H2O  (cytosol)

52. 7-methyl-trans-oct-2-enoyl-ACPNAD+ oxidoreductase (A-specific), EC 1.3.1.9
   7-methyl-trans-oct-2-enoyl-ACP + H+ + NADH → 7-methyl-octanoyl-ACP + NAD+  (cytosol)
   Genes: A1YQ_RS14025

53. 7-methyl-octanoyl-ACPmalonyl-[acyl-carrier-protein] C-acyltransferase (decarboxylating), EC 2.3.1.41
   7-methyl-octanoyl-ACP + H+ + Malonyl-[acyl-carrier protein] → 9-methyl-3-oxo-decanoyl-ACP + acyl carrier protein + CO2  (cytosol)
   Genes: A1YQ_RS14890 and A1YQ_RS14910

54. 9-methyl-3-oxo-decanoyl-ACPNADP+ oxidoreductase, EC 1.1.1.100
   9-methyl-3-oxo-decanoyl-ACP + H+ + NADPH ⇌ 9-methyl-3-hydroxy-decanoyl-ACP + NADP+  (cytosol)
   Genes: A1YQ_RS14900 or A1YQ_RS21035

55. 9-methyl-3-hydroxy-decanoyl-ACP hydro-lyase, EC 4.2.1.59
   9-methyl-3-hydroxy-decanoyl-ACP → 9-methyl-trans-dec-2-enoyl-ACP + H2O  (cytosol)

56. 9-methyl-trans-dec-2-enoyl-ACPNAD+ oxidoreductase (A-specific), EC 1.3.1.9
   9-methyl-trans-dec-2-enoyl-ACP + H+ + NADH → 9-methyl-decanoyl-ACP + NAD+  (cytosol)
   Genes: A1YQ_RS14025

57. 9-methyl-decanoyl-ACPmalonyl-[acyl-carrier-protein] C-acyltransferase (decarboxylating), EC 2.3.1.41
   9-methyl-decanoyl-ACP + H+ + Malonyl-[acyl-carrier protein] → 11-methyl-3-oxo-dodecanoyl-ACP + acyl carrier protein + CO2  (cytosol)
   Genes: A1YQ_RS14910 and A1YQ_RS14890

58. 11-methyl-3-oxo-dodecanoyl-ACPNADP+ oxidoreductase, EC 1.1.1.100
   11-methyl-3-oxo-dodecanoyl-ACP + H+ + NADPH ⇌ 11-methyl-3-hydroxy-dodecanoyl-ACP + NADP+  (cytosol)
   Genes: A1YQ_RS14900 or A1YQ_RS21035

59. 11-methyl-3-hydroxy-dodecanoyl-ACP hydro-lyase, EC 4.2.1.59
   11-methyl-3-hydroxy-dodecanoyl-ACP → 11-methyl-trans-dodec-2-enoyl-ACP + H2O  (cytosol)

60. 11-methyl-trans-dodec-2-enoyl-ACPNAD+ oxidoreductase (A-specific), EC 1.3.1.9
   11-methyl-trans-dodec-2-enoyl-ACP + H+ + NADH → 11-methyl-dodecanoyl-ACP + NAD+  (cytosol)
   Genes: A1YQ_RS14025

61. 4-methyl-3-oxo-hexanoyl-ACPmalonyl-[acyl-carrier-protein] C-acyltransferase (decarboxylating), EC 2.3.1.41
   2-methylbutanoyl-ACP,2-methylbutyryl-ACP + H+ + Malonyl-[acyl-carrier protein] → 4-methyl-3-oxo-hexanoyl-ACP + acyl carrier protein + CO2  (cytosol)
   Genes: A1YQ_RS14910 and A1YQ_RS14890

62. 4-methyl-3-oxo-hexanoyl-ACPNADP+ oxidoreductase, EC 1.1.1.100
   4-methyl-3-oxo-hexanoyl-ACP + H+ + NADPH ⇌ 4-methyl-3-hydroxy-hexanoyl-ACP + NADP+  (cytosol)
   Genes: A1YQ_RS14900 or A1YQ_RS21035

63. 4-methyl-3-hydroxy-hexanoyl-ACP hydro-lyase, EC 4.2.1.59
   4-methyl-3-hydroxy-hexanoyl-ACP → 4-methyl-trans-hex-2-enoyl-ACP + H2O  (cytosol)

64. 4-methyl-trans-hex-2-enoyl-ACPNAD+ oxidoreductase (A-specific), EC 1.3.1.9
   4-methyl-trans-hex-2-enoyl-ACP + H+ + NADH → 4-methyl-hexanoyl-ACP + NAD+  (cytosol)
   Genes: A1YQ_RS14025

65. 4-methyl-hexanoyl-ACPmalonyl-[acyl-carrier-protein] C-acyltransferase (decarboxylating), EC 2.3.1.41
   4-methyl-hexanoyl-ACP + H+ + Malonyl-[acyl-carrier protein] → 6-methyl-3-oxo-octanoyl-ACP + acyl carrier protein + CO2  (cytosol)
   Genes: A1YQ_RS14890 and A1YQ_RS14910

66. 6-methyl-3-oxo-octanoyl-ACPNADP+ oxidoreductase, EC 1.1.1.100
   6-methyl-3-oxo-octanoyl-ACP + H+ + NADPH ⇌ 6-methyl-3-hydroxy-octanoyl-ACP + NADP+  (cytosol)
   Genes: A1YQ_RS21035 or A1YQ_RS14900

67. 6-methyl-3-hydroxy-octanoyl-ACP hydro-lyase, EC 4.2.1.59
   6-methyl-3-hydroxy-octanoyl-ACP → 6-methyl-trans-oct-2-enoyl-ACP + H2O  (cytosol)

68. 6-methyl-trans-oct-2-enoyl-ACPNAD+ oxidoreductase (A-specific), EC 1.3.1.9
   6-methyl-trans-oct-2-enoyl-ACP + H+ + NADH → 6-methyl-octanoyl-ACP + NAD+  (cytosol)
   Genes: A1YQ_RS14025

69. 6-methyl-octanoyl-ACPmalonyl-[acyl-carrier-protein] C-acyltransferase (decarboxylating), EC 2.3.1.41
   6-methyl-octanoyl-ACP + H+ + Malonyl-[acyl-carrier protein] → 8-methyl-3-oxo-decanoyl-ACP + acyl carrier protein + CO2  (cytosol)
   Genes: A1YQ_RS14890 and A1YQ_RS14910

70. 8-methyl-3-oxo-decanoyl-ACPNADP+ oxidoreductase, EC 1.1.1.100
   8-methyl-3-oxo-decanoyl-ACP + H+ + NADPH ⇌ 8-methyl-3-hydroxy-decanoyl-ACP + NADP+  (cytosol)
   Genes: A1YQ_RS14900 or A1YQ_RS21035

71. 8-methyl-3-hydroxy-decanoyl-ACP hydro-lyase, EC 4.2.1.59
   8-methyl-3-hydroxy-decanoyl-ACP → 8-methyl-trans-dec-2-enoyl-ACP + H2O  (cytosol)

72. 8-methyl-trans-dec-2-enoyl-ACPNAD+ oxidoreductase (A-specific), EC 1.3.1.9
   8-methyl-trans-dec-2-enoyl-ACP + H+ + NADH → 8-methyl-decanoyl-ACP + NAD+  (cytosol)
   Genes: A1YQ_RS14025

73. 8-methyl-decanoyl-ACPmalonyl-[acyl-carrier-protein] C-acyltransferase (decarboxylating), EC 2.3.1.41
   8-methyl-decanoyl-ACP + H+ + Malonyl-[acyl-carrier protein] → 10-methyl-3-oxo-dodecanoyl-ACP + acyl carrier protein + CO2  (cytosol)
   Genes: A1YQ_RS14910 and A1YQ_RS14890

74. 10-methyl-3-oxo-dodecanoyl-ACPNADP+ oxidoreductase, EC 1.1.1.100
   10-methyl-3-oxo-dodecanoyl-ACP + H+ + NADPH ⇌ 10-methyl-3-hydroxy-dodecanoyl-ACP + NADP+  (cytosol)
   Genes: A1YQ_RS14900 or A1YQ_RS21035

75. 10-methyl-3-hydroxy-dodecanoyl-ACP hydro-lyase, EC 4.2.1.59
   10-methyl-3-hydroxy-dodecanoyl-ACP → 10-methyl-trans-dodec-2-enoyl-ACP + H2O  (cytosol)

76. 10-methyl-trans-dodec-2-enoyl-ACPNAD+ oxidoreductase (A-specific), EC 1.3.1.9
   10-methyl-trans-dodec-2-enoyl-ACP + H+ + NADH → 10-methyl-dodecanoyl-ACP + NAD+  (cytosol)
   Genes: A1YQ_RS14025

77. 4-methyl-pentanoyl-ACPmalonyl-[acyl-carrier-protein] C-acyltransferase (decarboxylating), EC 2.3.1.41
   4-methyl-pentanoyl-ACP + H+ + Malonyl-[acyl-carrier protein] → 6-methyl-3-oxo-heptanoyl-ACP + acyl carrier protein + CO2  (cytosol)
   Genes: A1YQ_RS14910 and A1YQ_RS14890

78. 6-methyl-3-oxo-heptanoyl-ACPNADP+ oxidoreductase, EC 1.1.1.100
   6-methyl-3-oxo-heptanoyl-ACP + H+ + NADPH ⇌ 6-methyl-3-hydroxy-heptanoyl-ACP + NADP+  (cytosol)
   Genes: A1YQ_RS21035 or A1YQ_RS14900

79. 3-oxoacyl-[acyl-carrier-protein] synthase (n-C6:0), EC 2.3.1.41
   Butyryl-ACP (n-C4:0ACP) + H+ + Malonyl-[acyl-carrier protein] → 3-Oxohexanoyl-[acyl-carrier protein] + acyl carrier protein + CO2  (cytosol)
   Genes: (A1YQ_RS14910 and A1YQ_RS14890) or A1YQ_RS08990

80. 3-oxoacyl-[acyl-carrier-protein] reductase (n-C6:0), EC 1.1.1.100
   3-Oxohexanoyl-[acyl-carrier protein] + H+ + NADPH ⇌ (R)-3-Hydroxyhexanoyl-[acyl-carrier protein] + NADP+  (cytosol)
   Genes: A1YQ_RS21035 or A1YQ_RS14900

81. 3-hydroxyacyl-[acyl-carrier-protein] dehydratase (n-C6:0), EC 4.2.1.59
   (R)-3-Hydroxyhexanoyl-[acyl-carrier protein] → H2O + trans-Hex-2-enoyl-[acyl-carrier protein]  (cytosol)

82. enoyl-[acyl-carrier-protein] reductase (NADH) (n-C6:0), EC 1.3.1.9
   H+ + NADH + trans-Hex-2-enoyl-[acyl-carrier protein] → Hexanoyl-ACP (n-C6:0ACP) + NAD+  (cytosol)
   Genes: A1YQ_RS14025

83. 3-oxoacyl-[acyl-carrier-protein] synthase (n-C8:0), EC 2.3.1.41
   H+ + Hexanoyl-ACP (n-C6:0ACP) + Malonyl-[acyl-carrier protein] → 3-Oxooctanoyl-[acyl-carrier protein] + acyl carrier protein + CO2  (cytosol)
   Genes: (A1YQ_RS14910 and A1YQ_RS14890) or A1YQ_RS08990

84. 3-oxoacyl-[acyl-carrier-protein] reductase (n-C8:0), EC 1.1.1.100
   3-Oxooctanoyl-[acyl-carrier protein] + H+ + NADPH ⇌ (R)-3-Hydroxyoctanoyl-[acyl-carrier protein] + NADP+  (cytosol)
   Genes: A1YQ_RS21035 or A1YQ_RS14900

85. 3-hydroxyacyl-[acyl-carrier-protein] dehydratase (n-C8:0), EC 4.2.1.59
   (R)-3-Hydroxyoctanoyl-[acyl-carrier protein] → H2O + trans-Oct-2-enoyl-[acyl-carrier protein]  (cytosol)

86. enoyl-[acyl-carrier-protein] reductase (NADH) (n-C8:0), EC 1.3.1.9
   H+ + NADH + trans-Oct-2-enoyl-[acyl-carrier protein] → NAD+ + Octanoyl-ACP (n-C8:0ACP)  (cytosol)
   Genes: A1YQ_RS14025

87. 6-methyl-heptanoyl-ACPmalonyl-[acyl-carrier-protein] C-acyltransferase (decarboxylating), EC 2.3.1.41
   6-methyl-heptanoyl-ACP + H+ + Malonyl-[acyl-carrier protein] → 8-methyl-3-oxo-nonanoyl-ACP + acyl carrier protein + CO2  (cytosol)
   Genes: A1YQ_RS14890 and A1YQ_RS14910

88. 8-methyl-3-oxo-nonanoyl-ACPNADP+ oxidoreductase, EC 1.1.1.100
   8-methyl-3-oxo-nonanoyl-ACP + H+ + NADPH ⇌ 8-methyl-3-hydroxy-nonanoyl-ACP + NADP+  (cytosol)
   Genes: A1YQ_RS21035 or A1YQ_RS14900

89. 8-methyl-nonanoyl-ACPmalonyl-[acyl-carrier-protein] C-acyltransferase (decarboxylating), EC 2.3.1.41
   8-methyl-nonanoyl-ACP + H+ + Malonyl-[acyl-carrier protein] → 10-methyl-3-oxo-undecanoyl-ACP + acyl carrier protein + CO2  (cytosol)
   Genes: A1YQ_RS14890 and A1YQ_RS14910

90. 10-methyl-3-oxo-undecanoyl-ACPNADP+ oxidoreductase, EC 1.1.1.100
   10-methyl-3-oxo-undecanoyl-ACP + H+ + NADPH ⇌ 10-methyl-3-hydroxy-undecanoyl-ACP + NADP+  (cytosol)
   Genes: A1YQ_RS21035 or A1YQ_RS14900

91. beta-ketoacyl-ACP synthase, EC 2.3.1.41
   Acetyl-ACP + H+ + Malonyl-[acyl-carrier protein] → acyl carrier protein + Acetoacetyl-ACP + CO2  (cytosol)
   Genes: (A1YQ_RS14890 and A1YQ_RS14910) or A1YQ_RS08990

92. 3-oxoacyl-[acyl-carrier-protein] reductase (n-C4:0), EC 1.1.1.100
   Acetoacetyl-ACP + H+ + NADPH ⇌ (3R)-3-Hydroxyacyl-[acyl-carrier protein] + NADP+  (cytosol)
   Genes: A1YQ_RS14900 or A1YQ_RS21035

93. 3-hydroxyacyl-[acyl-carrier-protein] dehydratase (n-C4:0), EC 4.2.1.59
   (3R)-3-Hydroxyacyl-[acyl-carrier protein] → But-2-enoyl-[acyl-carrier protein] + H2O  (cytosol)

94. enoyl-[acyl-carrier-protein] reductase (NADH) (n-C4:0), EC 1.3.1.9
   But-2-enoyl-[acyl-carrier protein] + H+ + NADH → Butyryl-ACP (n-C4:0ACP) + NAD+  (cytosol)
   Genes: A1YQ_RS14025

95. 12-methyl-trans-tridec-2-enoyl-ACPNAD+ oxidoreductase (A-specific), EC 1.3.1.9
   12-methyl-trans-tridec-2-enoyl-ACP + H+ + NADH → 12-methyl-tridecanoyl-ACP + NAD+  (cytosol)
   Genes: A1YQ_RS14025

96. 14-methyl-trans-pentadec-2-enoyl-ACPNAD+ oxidoreductase (A-specific), EC 1.3.1.9
   14-methyl-trans-pentadec-2-enoyl-ACP + H+ + NADH → 14-methyl-pentadecanoyl-ACP + NAD+  (cytosol)
   Genes: A1YQ_RS14025

97. 4-methyl-trans-pent-2-enoyl-ACPNAD+ oxidoreductase (A-specific), EC 1.3.1.9
   4-methyl-trans-pent-2-enoyl-ACP + H+ + NADH → 4-methyl-pentanoyl-ACP + NAD+  (cytosol)
   Genes: A1YQ_RS14025

98. 6-methyl-trans-hept-2-enoyl-ACPNAD+ oxidoreductase (A-specific), EC 1.3.1.9
   6-methyl-trans-hept-2-enoyl-ACP + H+ + NADH → 6-methyl-heptanoyl-ACP + NAD+  (cytosol)
   Genes: A1YQ_RS14025

99. 8-methyl-trans-non-2-enoyl-ACPNAD+ oxidoreductase (A-specific), EC 1.3.1.9
   8-methyl-trans-non-2-enoyl-ACP + H+ + NADH → 8-methyl-nonanoyl-ACP + NAD+  (cytosol)
   Genes: A1YQ_RS14025

100. 3-hydroxyacyl-CoA dehydratase (3-hydroxyisobutyryl-CoA), EC 4.2.1.17
   2-Methylprop-2-enoyl-CoA + H2O → (S)-3-Hydroxyisobutyryl-CoA  (cytosol)
   Genes: A1YQ_RS08905 or A1YQ_RS00685

101. 2-Methylprop-2-enoyl-CoA (2-Methylbut-2-enoyl-CoA), EC 4.2.1.17
   2-methylcrotonoyl-CoA(4-) + H2O ⇌ (2S,3S)-3-hydroxy-2-methylbutanoyl-CoA(4-)  (cytosol)
   Genes: A1YQ_RS08905 or A1YQ_RS00685

102. 3-hydroxyacyl-CoA dehydrogenase (2-Methylacetoacetyl-CoA), EC 1.1.1.35
   (2S,3S)-3-hydroxy-2-methylbutanoyl-CoA(4-) + NAD+ ⇌ 2-methylacetoacetyl-CoA(4-) + H+ + NADH  (cytosol)
   Genes: ((A1YQ_RS00685 or A1YQ_RS08905) and unknown gene) or (A1YQ_RS00685 or A1YQ_RS08905)

103. Fatty-Acid- Coenzyme A Ligase (Tetradecanoate), EC 6.2.1.3
   ATP + CoA + tetradecanoate (n-C14:0) → AMP + Diphosphate + Tetradecanoyl-CoA (n-C14:0CoA)  (cytosol)
   Genes: WP_001295492.1 or A1YQ_RS11885

104. C160 Fatty Acid Activation, EC 6.2.1.3
   ATP + CoA + Hexadecanoate (n-C16:0) → AMP + Palmitoyl-CoA (n-C16:0CoA) + Diphosphate  (cytosol)
   Genes: A1YQ_RS11885 or WP_001295492.1

105. Fatty-Acid- Coenzyme A Ligase (Hexadecenoate)
   ATP + CoA + Hexadecenoate (n-C16:1) ⇌ AMP + Hexadecenoyl-CoA (n-C16:1CoA) + Diphosphate  (cytosol)
   Genes: A1YQ_RS11885 or WP_001295492.1

106. C180 Fatty Acid Activation, EC 6.2.1.3
   ATP + CoA + octadecanoate (n-C18:0) → AMP + Diphosphate + Stearoyl-CoA (n-C18:0CoA)  (cytosol)
   Genes: WP_001295492.1 or A1YQ_RS11885

107. C181 Fatty Acid Activation, EC 6.2.1.3
   ATP + CoA + octadecenoate (n-C18:1) → AMP + Octadecenoyl-CoA (n-C18:1CoA) + Diphosphate  (cytosol)
   Genes: WP_001295492.1 or A1YQ_RS11885

108. fatty-acid--CoA ligase (ANTEISO15), EC 6.2.1.3
   ATP + CoA + Fatty acid (Anteiso-C15:0) ⇌ fa4coa,Anteiso-C15:0 CoA Anteisopentadecanoyl-CoA + AMP + Diphosphate  (cytosol)
   Genes: WP_001295492.1 or A1YQ_RS11885

109. fatty-acid--CoA ligase (ANTEISO17), EC 6.2.1.3
   ATP + CoA + Fatty acid (Anteiso-C17:0) ⇌ fa12coa,Anteiso-C17:0 CoA Anteisoheptadecanoyl-CoA + AMP + Diphosphate  (cytosol)
   Genes: A1YQ_RS11885 or WP_001295492.1

110. fatty-acid--CoA ligase (ISO14), EC 6.2.1.3
   ATP + CoA + Fatty acid (Iso-C14:0) ⇌ AMP + fa1coa,Iso-C14:0 CoA Isotetradecanoyl-CoA + Diphosphate  (cytosol)
   Genes: A1YQ_RS11885 or WP_001295492.1

111. fatty-acid--CoA ligase (ISO15), EC 6.2.1.3
   ATP + CoA + Fatty acid (Iso-C15:0) ⇌ AMP + fa3coa,Iso-C15:0 CoA Isopentadecanoyl-CoA + Diphosphate  (cytosol)
   Genes: WP_001295492.1 or A1YQ_RS11885

112. fatty-acid--CoA ligase (ISO16), EC 6.2.1.3
   ATP + CoA + Fatty acid (iso-C16:0) ⇌ AMP + fa6coa,Iso-C16:0 CoA Isohexadecanoyl-CoA + Diphosphate  (cytosol)
   Genes: WP_001295492.1 or A1YQ_RS11885

113. fatty-acid--CoA ligase (ISO17), EC 6.2.1.3
   ATP + CoA + Fatty acid (Iso-C17:0) ⇌ AMP + fa11coa, Iso-C17:0 CoA Isoheptadecanoyl-CoA + Diphosphate  (cytosol)
   Genes: WP_001295492.1 or A1YQ_RS11885

114. 3-hydroxyacyl-CoA dehydrogenase (acetoacetyl-CoA), EC 1.1.1.35
   Acetoacetyl-CoA + H+ + NADH ⇌ (S)-3-hydroxybutanoyl-CoA(4-) + NAD+  (cytosol)
   Genes: (unknown gene and (A1YQ_RS08905 or A1YQ_RS00685)) or (A1YQ_RS00685 or A1YQ_RS08905)

115. 3-hydroxyacyl-CoA dehydratase (3-hydroxybutanoyl-CoA), EC 4.2.1.17
   (S)-3-hydroxybutanoyl-CoA(4-) ⇌ crotonoyl-CoA(4-) + H2O  (cytosol)
   Genes: A1YQ_RS08905 or A1YQ_RS00685

116. 3-hydroxyacyl-CoA dehydrogenase (3-oxohexanoyl-CoA), EC 1.1.1.35
   3-Oxohexanoyl-CoA + H+ + NADH ⇌ (S)-3-Hydroxyhexanoyl-CoA + NAD+  (cytosol)
   Genes: ((A1YQ_RS08905 or A1YQ_RS00685) and unknown gene) or (A1YQ_RS08905 or A1YQ_RS00685)

117. 3-hydroxyacyl-CoA dehydrogenase (3-oxooctanoyl-CoA), EC 1.1.1.35
   3-Oxooctanoyl-CoA + H+ + NADH ⇌ (S)-3-Hydroxyoctanoyl-CoA + NAD+  (cytosol)
   Genes: ((A1YQ_RS00685 or A1YQ_RS08905) and unknown gene) or (A1YQ_RS00685 or A1YQ_RS08905)

118. 3-hydroxyacyl-CoA dehydratase (3-hydroxyoctanoyl-CoA), EC 4.2.1.17
   (S)-3-Hydroxyoctanoyl-CoA ⇌ H2O + trans-Oct-2-enoyl-CoA  (cytosol)
   Genes: A1YQ_RS08905 or A1YQ_RS00685

119. 3-hydroxyacyl-CoA dehydrogenase (3-oxodecanoyl-CoA), EC 1.1.1.35
   3-Oxodecanoyl-CoA + H+ + NADH ⇌ (S)-3-Hydroxydecanoyl-CoA + NAD+  (cytosol)
   Genes: (unknown gene and (A1YQ_RS00685 or A1YQ_RS08905)) or (A1YQ_RS00685 or A1YQ_RS08905)

120. 3-hydroxyacyl-CoA dehydratase (3-hydroxydecanoyl-CoA), EC 4.2.1.17
   (S)-3-Hydroxydecanoyl-CoA ⇌ trans-Dec-2-enoyl-CoA + H2O  (cytosol)
   Genes: A1YQ_RS00685 or A1YQ_RS08905

121. 3-hydroxyacyl-CoA dehydrogenase (3-oxododecanoyl-CoA), EC 1.1.1.35
   3-Oxododecanoyl-CoA + H+ + NADH ⇌ (S)-3-Hydroxydodecanoyl-CoA + NAD+  (cytosol)
   Genes: ((A1YQ_RS08905 or A1YQ_RS00685) and unknown gene) or (A1YQ_RS00685 or A1YQ_RS08905)

122. 3-hydroxyacyl-CoA dehydratase (3-hydroxydodecanoyl-CoA), EC 4.2.1.17
   (S)-3-Hydroxydodecanoyl-CoA ⇌ trans-Dodec-2-enoyl-CoA + H2O  (cytosol)
   Genes: A1YQ_RS00685 or A1YQ_RS08905

123. 3-hydroxyacyl-CoA dehydrogenase (3-oxotetradecanoyl-CoA), EC 1.1.1.35
   3-Oxotetradecanoyl-CoA + H+ + NADH ⇌ (S)-3-Hydroxytetradecanoyl-CoA + NAD+  (cytosol)
   Genes: (unknown gene and (A1YQ_RS00685 or A1YQ_RS08905)) or (A1YQ_RS00685 or A1YQ_RS08905)

124. 3-hydroxyacyl-CoA dehydratase (3-hydroxytetradecanoyl-CoA), EC 4.2.1.17
   (S)-3-Hydroxytetradecanoyl-CoA ⇌ H2O + trans-Tetradec-2-enoyl-CoA  (cytosol)
   Genes: A1YQ_RS00685 or A1YQ_RS08905

125. 3-hydroxyacyl-CoA dehydrogenase (3-oxohexadecanoyl-CoA), EC 1.1.1.35
   3-oxopalmitoyl-CoA(4-) + H+ + NADH ⇌ (S)-3-Hydroxyhexadecanoyl-CoA + NAD+  (cytosol)
   Genes: ((A1YQ_RS08905 or A1YQ_RS00685) and unknown gene) or (A1YQ_RS08905 or A1YQ_RS00685)

126. 3-hydroxyacyl-CoA dehydratase (3-hydroxyhexadecanoyl-CoA), EC 4.2.1.17
   (S)-3-Hydroxyhexadecanoyl-CoA ⇌ H2O + trans-Hexadec-2-enoyl-CoA  (cytosol)
   Genes: A1YQ_RS08905 or A1YQ_RS00685

127. 3-hydroxyadipyl-CoA dehydrogenase (NADH), EC 1.1.1.35
   (3S)-3-Hydroxyadipyl-CoA + NAD+ → H+ + NADH + 3-Oxoadipyl-CoA  (cytosol)
   Genes: (unknown gene and (A1YQ_RS00685 or A1YQ_RS08905)) or (A1YQ_RS08905 or A1YQ_RS00685)

128. Palmitoyl Coenzyme A Hydrolase
   docosanoylcoa + H2O ⇌ CoA + Behenic acid + H+  (cytosol)
   Genes: A1YQ_RS19250 or WP_000419037.1 or A1YQ_RS09825 or WP_000425470.1

129. Palmitoyl Coenzyme A Hydrolase, EC 3.1.2.2
   H2O + tetracosanoyl-CoA (n-C24:0CoA) ⇌ CoA + H+ + lignocerate  (cytosol)
   Genes: A1YQ_RS19250 or A1YQ_RS09825 or WP_000425470.1 or WP_000419037.1

130. RE3237
   H2O + nervonyl coenzyme A ⇌ CoA + H+ + nervonate  (cytosol)
   Genes: A1YQ_RS19250 or WP_000419037.1 or WP_000425470.1 or A1YQ_RS09825

131. RE3238
   11-cis-eicosenoyl-CoA + H2O ⇌ Eicosenoic acid + CoA + H+  (cytosol)
   Genes: A1YQ_RS19250 or WP_000419037.1 or WP_000425470.1 or A1YQ_RS09825

132. RE3239
   cis-13-docosenoyl-CoA + H2O ⇌ CoA + docosenoic acid (C22:1) + H+  (cytosol)
   Genes: WP_000419037.1 or A1YQ_RS09825 or WP_000425470.1 or A1YQ_RS19250

Subsystem: Fatty acid synthesis